A KEGG organism pathway
Organism: Methanochimaera problematica (Prokaryotes > Archaea > Methanobacteriota > Methanochimaera)
Projected from a reference pathway through KEGG orthologs, so not all of it need apply to this organism.
Only part of this genome's gene assignments is listed here. (part 4 of 4)

Further reactions:
D-Ribose 5-phosphate <=> 5-Phospho-alpha-D-ribose 1-diphosphate. ATP + D-Ribose 5-phosphate <=> AMP + 5-Phospho-alpha-D-ribose 1-diphosphate (R01049, EC 2.7.6.1). Catalysed by ribose-phosphate pyrophosphokinase: F1737_09930.
D-Ribose 5-phosphate + D-Glyceraldehyde 3-phosphate + L-Glutamine <=> Pyridoxal phosphate. D-Ribose 5-phosphate + D-Glyceraldehyde 3-phosphate + L-Glutamine <=> Pyridoxal phosphate + L-Glutamate + 3 H2O + Orthophosphate (R10089, EC 4.3.3.6). Catalysed by pyridoxal 5'-phosphate synthase pdxS subunit: pdxS (F1737_08190); pyridoxal 5'-phosphate synthase pdxT subunit: pdxT (F1737_08185).
2-Oxoadipate <=> Glutaryl-CoA. 2-Oxoadipate + CoA + NAD+ <=> Glutaryl-CoA + CO2 + NADH + H+ (R01933, EC 1.2.1.-). Catalysed by dihydrolipoyl dehydrogenase: F1737_00415.
L-Glutamate <=> L-Glutamine. L-Glutamine + H2O <=> L-Glutamate + Ammonia (R00256, EC 3.5.1.2, 6.3.5.5). Catalysed by carbamoyl-phosphate synthase large subunit: carB; carbamoyl-phosphate synthase small subunit: carA; phosphoribosylformylglycinamidine synthase subunit PurQ / glutaminase: purQ.
2-Oxoglutaramate <=> 2-Oxoglutarate. 2-Oxoglutaramate + H2O <=> 2-Oxoglutarate + Ammonia (R00269, EC 3.5.1.3). Catalysed by omega-amidase: F1737_11455.
2-Oxoglutarate <=> L-Glutamate. 2 L-Glutamate + NADP+ <=> L-Glutamine + 2-Oxoglutarate + NADPH + H+ (R00114, EC 1.4.1.13). Catalysed by glutamate synthase (NADPH) small chain: gltA.
2-Oxoglutarate <=> L-Glutamate. L-Glutamate + NAD+ + H2O <=> 2-Oxoglutarate + Ammonia + NADH + H+ (R00243, EC 1.4.1.3). Catalysed by glutamate dehydrogenase (NAD(P)+): F1737_01500.
(4R)-4-Hydroxy-2-oxoglutarate <=> L-erythro-4-Hydroxyglutamate. L-erythro-4-Hydroxyglutamate + 2-Oxoglutarate <=> (4R)-4-Hydroxy-2-oxoglutarate + L-Glutamate (R05052, EC 2.6.1.1). Catalysed by aspartate aminotransferase: F1737_05210, F1737_09485.
Pyridoxine <=> Pyridoxine phosphate. ATP + Pyridoxine <=> ADP + Pyridoxine phosphate (R01909, EC 2.7.1.35). Catalysed by pyridoxine kinase: F1737_07745.
Glycine <=> L-Threonine. L-Threonine <=> Glycine + Acetaldehyde (R00751, EC 4.1.2.48). Catalysed by threonine aldolase: F1737_01425.
Ammonia <=> Hydroxylamine. Ammonia + NAD+ + H2O <=> Hydroxylamine + NADH + H+ (R00143, EC 1.7.99.1). Catalysed by hydroxylamine reductase: hcp (F1737_02635).
Ammonia <=> Carbamoyl phosphate. ATP + Ammonia + HCO3- <=> ADP + Carbamoyl phosphate + H2O (R00150, EC 2.7.2.2). Catalysed by carbamate kinase: arcC (F1737_09285).
Acetate <=> Acetyl adenylate. ATP + Acetate <=> Diphosphate + Acetyl adenylate (R00316, EC 6.2.1.1). Catalysed by acetyl-CoA synthetase: acs, F1737_06195, F1737_06200.
Acetyl adenylate <=> Acetyl-CoA. Acetyl adenylate + CoA <=> AMP + Acetyl-CoA (R00236, EC 6.2.1.1). Catalysed by acetyl-CoA synthetase: acs, F1737_06195, F1737_06200.
alpha-D-Ribose 1,2-cyclic phosphate 5-phosphate <=> D-Ribose 1,5-bisphosphate. alpha-D-Ribose 1,2-cyclic phosphate 5-phosphate + H2O <=> D-Ribose 1,5-bisphosphate (R10205, EC 3.1.4.55). Catalysed by phosphoribosyl 1,2-cyclic phosphate phosphodiesterase: F1737_08310.
Acetyl phosphate <=> Acetate. Acetyl phosphate + H2O <=> Acetate + Orthophosphate (R00317, EC 3.6.1.7). Catalysed by acylphosphatase: F1737_09095.
L-Cysteate <=> 3-Sulfopyruvate. L-Cysteate + 2-Oxoglutarate <=> 3-Sulfopyruvate + L-Glutamate (R02433, EC 2.6.1.1). Catalysed by aspartate aminotransferase: F1737_05210, F1737_09485.
3-Sulfinylpyruvate <=> 3-Sulfino-L-alanine. 3-Sulfino-L-alanine + 2-Oxoglutarate <=> 3-Sulfinylpyruvate + L-Glutamate (R02619, EC 2.6.1.1). Catalysed by aspartate aminotransferase: F1737_05210, F1737_09485.
L-Cysteine + [Enzyme]-cysteine <=> [Enzyme]-S-sulfanylcysteine. [Enzyme]-cysteine + L-Cysteine <=> [Enzyme]-S-sulfanylcysteine + L-Alanine (R07460, EC 2.8.1.7). Catalysed by cysteine desulfurase: F1737_02520, nifS (F1737_11520).
Mercaptopyruvate <=> L-Cysteine. L-Cysteine + 2-Oxoglutarate <=> Mercaptopyruvate + Glutamate (R00896, EC 2.6.1.1). Catalysed by aspartate aminotransferase: F1737_05210, F1737_09485.
Phosphoenolpyruvate <=> Enolpyruvoyl-2-diphospho-5'-guanosine. Phosphoenolpyruvate + GTP <=> Enolpyruvoyl-2-diphospho-5'-guanosine + Diphosphate (R12646, EC 2.7.7.105). Catalysed by 2-phospho-L-lactate/phosphoenolpyruvate guanylyltransferase: cofC.
Enolpyruvoyl-2-diphospho-5'-guanosine <=> Dehydro coenzyme F420-0. Enolpyruvoyl-2-diphospho-5'-guanosine + 7,8-Didemethyl-8-hydroxy-5-deazariboflavin <=> GMP + Dehydro coenzyme F420-0 (R12648, EC 2.7.8.28). Catalysed by LPPG:FO 2-phospho-L-lactate transferase: F1737_02980, F1737_02990.
L-Threonine O-3-phosphate <=> D-1-Aminopropan-2-ol O-phosphate. L-Threonine O-3-phosphate <=> D-1-Aminopropan-2-ol O-phosphate + CO2 (R06530, EC 4.1.1.81). Catalysed by threonine-phosphate decarboxylase: F1737_04275.
2-Oxoglutarate <=> Succinyl-CoA. 2-Oxoglutarate + CoA + NAD+ <=> Succinyl-CoA + CO2 + NADH + H+ (R08549, EC 1.2.1.105). Catalysed by dihydrolipoyl dehydrogenase: F1737_00415.
D-Glutamate <=> D-Glutamine. D-Glutamine + H2O <=> D-Glutamate + Ammonia (R01579, EC 3.5.1.2). Catalysed by phosphoribosylformylglycinamidine synthase subunit PurQ / glutaminase: purQ.
5'-Methylthioadenosine <=> 5'-S-Methyl-5'-thioinosine. 5'-Methylthioadenosine + H2O <=> 5'-S-Methyl-5'-thioinosine + Ammonia (R09660, EC 3.5.4.31). Catalysed by 5-methylthioadenosine/S-adenosylhomocysteine deaminase: F1737_06990.
5'-S-Methyl-5'-thioinosine <=> S-Methyl-5-thio-D-ribose 1-phosphate. 5'-S-Methyl-5'-thioinosine + Orthophosphate <=> Hypoxanthine + S-Methyl-5-thio-D-ribose 1-phosphate (R09668, EC 2.4.2.44). Catalysed by 5'-methylthioinosine phosphorylase: F1737_06985.
Itaconate <=> Itaconyl-CoA. ATP + Itaconate + CoA <=> ADP + Orthophosphate + Itaconyl-CoA (R02404, EC 6.2.1.5). Catalysed by succinyl-CoA synthetase alpha subunit: sucD; succinyl-CoA synthetase beta subunit: sucC.
D-Fructose 1,6-bisphosphate <=> 6-Deoxy-5-ketofructose 1-phosphate. Methylglyoxal + D-Fructose 1,6-bisphosphate <=> D-Glyceraldehyde 3-phosphate + 6-Deoxy-5-ketofructose 1-phosphate (R10049, EC 2.2.1.11). Catalysed by fructose-bisphosphate aldolase / 6-deoxy-5-ketofructose 1-phosphate synthase: F1737_04070.
6-Deoxy-5-ketofructose 1-phosphate <=> 2-Amino-3,7-dideoxy-D-threo-hept-6-ulosonic acid. L-Aspartate 4-semialdehyde + 6-Deoxy-5-ketofructose 1-phosphate <=> 2-Amino-3,7-dideoxy-D-threo-hept-6-ulosonic acid + Hydroxypyruvaldehyde phosphate (R08568, EC 2.2.1.10). Catalysed by fructose-bisphosphate aldolase / 2-amino-3,7-dideoxy-D-threo-hept-6-ulosonate synthase: F1737_11240, F1737_11245.
2-Amino-3,7-dideoxy-D-threo-hept-6-ulosonic acid <=> 3-Dehydroquinate. 2-Amino-3,7-dideoxy-D-threo-hept-6-ulosonic acid + H2O + NAD+ <=> 3-Dehydroquinate + Ammonia + NADH + H+ (R08569, EC 1.4.1.24). Catalysed by 3-dehydroquinate synthase II: F1737_11250.
GTP <=> 3',5'-Cyclic GMP. GTP <=> 3',5'-Cyclic GMP + Diphosphate (R00434, EC 4.6.1.1). Catalysed by adenylate cyclase, class 2: cyaB (F1737_02335).
GMP <=> Guanosine. ATP + Guanosine <=> ADP + GMP (R01228, EC 2.7.1.73). Catalysed by nucleoside kinase: F1737_02465.
Xanthosine 5'-phosphate <=> Xanthosine. Xanthosine 5'-phosphate + H2O <=> Xanthosine + Orthophosphate (R02719, EC 3.1.3.5). Catalysed by 5'/3'-nucleotidase: surE; 5'-nucleotidase / UDP-sugar diphosphatase: F1737_08700.
dGTP <=> dGMP. dGTP + H2O <=> dGMP + Diphosphate (R01855, EC 3.6.1.-). Catalysed by XTP/dITP diphosphohydrolase: F1737_10490.
dGTP <=> Deoxyguanosine. dGTP + H2O <=> Deoxyguanosine + Triphosphate (R01856, EC 3.1.5.1). Catalysed by dGTPase: F1737_05710.
Deoxyguanosine <=> dGMP. dGMP + H2O <=> Deoxyguanosine + Orthophosphate (R01968, EC 3.1.3.5). Catalysed by 5'/3'-nucleotidase: surE; 5'-nucleotidase / UDP-sugar diphosphatase: F1737_08700.
GTP <=> 7,8-Dihydroneopterin 2',3'-cyclic phosphate. GTP + H2O <=> 7,8-Dihydroneopterin 2',3'-cyclic phosphate + Formate + Diphosphate (R10348, EC 3.5.4.39). Catalysed by GTP cyclohydrolase IV: F1737_08270.
GTP <=> dGTP. GTP + Formate <=> dGTP + CO2 + H2O (R11633, EC 1.1.98.6). Catalysed by ribonucleoside-triphosphate reductase (formate): nrdD (F1737_05445).
Folinic acid <=> 5,10-Methenyltetrahydrofolate. ATP + Folinic acid + H+ <=> ADP + Orthophosphate + 5,10-Methenyltetrahydrofolate (R02301, EC 6.3.3.2). Catalysed by 5-formyltetrahydrofolate cyclo-ligase: F1737_05045.
Tetrahydrofolate <=> 10-Formyltetrahydrofolate. L-Methionyl-tRNA + 10-Formyltetrahydrofolate <=> Tetrahydrofolate + N-Formylmethionyl-tRNA (R03940, EC 2.1.2.9). Catalysed by methionyl-tRNA formyltransferase: F1737_06250.
Tetrahydrofolate <=> 5,10-Methenyltetrahydrofolate. 5'-Phosphoribosylglycinamide + 5,10-Methenyltetrahydrofolate + H2O <=> 5'-Phosphoribosyl-N-formylglycinamide + Tetrahydrofolate (R04326, EC 2.1.2.2). Catalysed by phosphoribosylglycinamide formyltransferase 1: F1737_03205.
L-Methionine <=> Methanethiol. O-Acetyl-L-homoserine + Methanethiol <=> L-Methionine + Acetate (R00651, EC 2.5.1.49). Catalysed by O-acetylhomoserine (thiol)-lyase: F1737_11535.
ATP <=> 3',5'-Cyclic AMP. ATP <=> 3',5'-Cyclic AMP + Diphosphate (R00089, EC 4.6.1.1). Catalysed by adenylate cyclase, class 2: cyaB.
dADP <=> dAMP. ATP + dAMP <=> ADP + dADP (R01547, EC 2.7.4.3). Catalysed by adenylate kinase: F1737_01745; adenylate kinase: F1737_01090.
dAMP <=> Deoxyadenosine. dAMP + H2O <=> Deoxyadenosine + Orthophosphate (R02088, EC 3.1.3.5). Catalysed by 5'/3'-nucleotidase: surE; 5'-nucleotidase / UDP-sugar diphosphatase: F1737_08700.
ATP <=> dATP. ATP + Formate <=> dATP + CO2 + H2O (R11634, EC 1.1.98.6). Catalysed by ribonucleoside-triphosphate reductase (formate): nrdD.
Cob(I)yrinate a,c diamide <=> Adenosyl cobyrinate a,c diamide. Cob(I)yrinate a,c diamide + ATP <=> Adenosyl cobyrinate a,c diamide + Triphosphate (R05220, EC 2.5.1.17). Catalysed by cob(I)alamin adenosyltransferase: cobO.
IMP <=> Inosine. ATP + Inosine <=> ADP + IMP (R01131, EC 2.7.1.73). Catalysed by nucleoside kinase: F1737_02465.
2-Oxobutanoate <=> Propanoyl-CoA. 2 Oxidized ferredoxin + 2-Oxobutanoate + CoA <=> 2 Reduced ferredoxin + Propanoyl-CoA + CO2 + 2 H+ (R01199, EC 1.2.7.1). Catalysed by pyruvate ferredoxin oxidoreductase alpha subunit: porA; pyruvate ferredoxin oxidoreductase beta subunit: F1737_00130, F1737_08370; pyruvate ferredoxin oxidoreductase delta subunit: F1737_00140, F1737_08355; pyruvate ferredoxin oxidoreductase gamma subunit: F1737_00145, F1737_08360.
D-Fructose 1-phosphate <=> Glycerone phosphate. D-Fructose 1-phosphate <=> Glycerone phosphate + D-Glyceraldehyde (R02568, EC 4.1.2.13). Catalysed by fructose-bisphosphate aldolase / 6-deoxy-5-ketofructose 1-phosphate synthase: F1737_04070; fructose-bisphosphate aldolase / 2-amino-3,7-dideoxy-D-threo-hept-6-ulosonate synthase: F1737_11240, F1737_11245.
D-Fructose 1-phosphate <=> 6-Deoxy-5-ketofructose 1-phosphate. Methylglyoxal + D-Fructose 1-phosphate <=> D-Glyceraldehyde + 6-Deoxy-5-ketofructose 1-phosphate (R10050, EC 2.2.1.11). Catalysed by fructose-bisphosphate aldolase / 6-deoxy-5-ketofructose 1-phosphate synthase: F1737_04070.
beta-D-Glucose <=> beta-D-Glucose 6-phosphate. ATP + beta-D-Glucose <=> ADP + beta-D-Glucose 6-phosphate (R01600, EC 2.7.1.2). Catalysed by glucokinase: F1737_05225.
CMP <=> Cytidine. CMP + H2O <=> Cytidine + Orthophosphate (R00511, EC 3.1.3.5). Catalysed by 5'/3'-nucleotidase: surE; 5'-nucleotidase / UDP-sugar diphosphatase: F1737_08700.
Uracil <=> Cytosine. Cytosine + H2O <=> Uracil + Ammonia (R00974, EC 3.5.4.1). Catalysed by cytosine/creatinine deaminase: F1737_00495.
CMP <=> Cytidine. ATP + Cytidine <=> ADP + CMP (R00513, EC 2.7.1.213). Catalysed by nucleoside kinase: F1737_02465.
CDP <=> CMP. ATP + CMP <=> ADP + CDP (R00512, EC 2.7.4.25). Catalysed by CMP/dCMP kinase: F1737_01735.
dCTP <=> dUTP. dCTP + H2O <=> dUTP + Ammonia (R02325, EC 3.5.4.13). Catalysed by dCTP deaminase: dcd (F1737_02735), F1737_07660.
dUDP <=> dUMP. ATP + dUMP <=> ADP + dUDP (R02098, EC 2.7.4.9). Catalysed by dTMP kinase: F1737_01320.
dUTP <=> UTP. UTP + Formate <=> dUTP + CO2 + H2O (R11635, EC 1.1.98.6). Catalysed by ribonucleoside-triphosphate reductase (formate): nrdD.
CTP <=> dCTP. CTP + Formate <=> dCTP + CO2 + H2O (R11636, EC 1.1.98.6). Catalysed by ribonucleoside-triphosphate reductase (formate): nrdD.
L-Serine <=> 5,10-Methylenetetrahydromethanopterin. L-Serine + 5,6,7,8-Tetrahydromethanopterin <=> 5,10-Methylenetetrahydromethanopterin + Glycine + H2O (R09099, EC 2.1.2.1). Catalysed by glycine hydroxymethyltransferase: F1737_07455.
Hydroxyproline <=> L-1-Pyrroline-3-hydroxy-5-carboxylate. Hydroxyproline + NAD+ <=> L-1-Pyrroline-3-hydroxy-5-carboxylate + NADH + H+ (R03291, EC 1.5.1.2). Catalysed by pyrroline-5-carboxylate reductase: F1737_08705.
Hydroxyproline <=> L-1-Pyrroline-3-hydroxy-5-carboxylate. Hydroxyproline + NADP+ <=> L-1-Pyrroline-3-hydroxy-5-carboxylate + NADPH + H+ (R03293, EC 1.5.1.2). Catalysed by pyrroline-5-carboxylate reductase: F1737_08705.
alpha-D-Ribose 1-phosphate <=> D-Ribose 5-phosphate (R01057, EC 5.4.2.2). Catalysed by phosphomannomutase / phosphoglucomutase: glmM.
UMP <=> Uridine. UMP + H2O <=> Uridine + Orthophosphate (R00963, EC 3.1.3.5). Catalysed by 5'/3'-nucleotidase: surE; 5'-nucleotidase / UDP-sugar diphosphatase: F1737_08700.
UMP <=> Uracil. UMP + Diphosphate <=> Uracil + 5-Phospho-alpha-D-ribose 1-diphosphate (R00966, EC 2.4.2.9). Catalysed by uracil phosphoribosyltransferase: F1737_10635.
Riboflavin <=> FMN. FMN + H2O <=> Riboflavin + Orthophosphate (R00548, EC 3.1.3.2). Catalysed by acid phosphatase (class B): F1737_08720.
Riboflavin <=> FMN. CTP + Riboflavin <=> CDP + FMN (R08574, EC 2.7.1.161). Catalysed by riboflavin kinase, archaea type: F1737_08430.
Thiamin diphosphate <=> Thiamin triphosphate. Thiamin diphosphate + ADP <=> Thiamin triphosphate + AMP (R11319, EC 2.7.4.3). Catalysed by adenylate kinase: F1737_01745.
Inositol 1-phosphate <=> myo-Inositol. Inositol 1-phosphate + H2O <=> myo-Inositol + Orthophosphate (R01185, EC 3.1.3.25). Catalysed by myo-inositol-1(or 4)-monophosphatase: F1737_05470.
Menaquinone <=> Menaquinol. Menaquinone + H+ + NADH <=> Menaquinol + NAD+ (R02964, EC 1.6.5.2). Catalysed by NAD(P)H dehydrogenase (quinone): F1737_08570; NAD(P)H dehydrogenase (quinone): wrbA (F1737_09355).
L-Aspartate 4-semialdehyde <=> L-Homocysteine. Hydrogen sulfide + L-Aspartate 4-semialdehyde + 2 Reduced ferredoxin + 2 H+ <=> L-Homocysteine + H2O + 2 Oxidized ferredoxin (R12505, EC 2.8.1.16). Catalysed by L-aspartate semialdehyde sulfurtransferase: F1737_03820.
Adenosyl cobyrinate hexaamide <=> Adenosyl cobinamide. Adenosyl cobyrinate hexaamide + (R)-1-Aminopropan-2-ol <=> Adenosyl cobinamide + H2O (R05226, EC 3.5.1.90). Catalysed by adenosylcobinamide hydrolase: F1737_10290.
Formylanthranilate <=> Anthranilate. Formylanthranilate + H2O <=> Formate + Anthranilate (R00988, EC 3.5.1.9). Catalysed by arylformamidase: F1737_07790.
Nicotinate D-ribonucleotide <=> Nicotinate. Nicotinate D-ribonucleotide + Diphosphate + ADP + Orthophosphate <=> Nicotinate + 5-Phospho-alpha-D-ribose 1-diphosphate + ATP + H2O + H+ (R01724, EC 6.3.4.21). Catalysed by nicotinate phosphoribosyltransferase: F1737_06980.
Nicotinate D-ribonucleotide <=> Nicotinate D-ribonucleoside. Nicotinate D-ribonucleotide + H2O <=> Nicotinate D-ribonucleoside + Orthophosphate (R03346, EC 3.1.3.5). Catalysed by 5'/3'-nucleotidase: surE; 5'-nucleotidase / UDP-sugar diphosphatase: F1737_08700.
NAD+ <=> NADP+. ATP + NAD+ <=> ADP + NADP+ (R00104, EC 2.7.1.23). Catalysed by NAD+ kinase: F1737_05475.
dCDP <=> dCMP. ATP + dCMP <=> ADP + dCDP (R01665, EC 2.7.4.25). Catalysed by CMP/dCMP kinase: F1737_01735.
L-Alanine <=> Pyruvate. L-Alanine + NAD+ + H2O <=> Pyruvate + Ammonia + NADH + H+ (R00396, EC 1.4.1.1). Catalysed by alanine dehydrogenase: F1737_00520.
Formylmethanofuran <=> Formate. Formylmethanofuran + H2O <=> Formate + Methanofuran (R08060, EC 1.2.7.12). Catalysed by formylmethanofuran dehydrogenase subunit A: F1737_00685, F1737_00700; formylmethanofuran dehydrogenase subunit B: F1737_00680, F1737_00705; formylmethanofuran dehydrogenase subunit C: F1737_00690, F1737_00695; formylmethanofuran dehydrogenase subunit D: F1737_00675, F1737_00710; formylmethanofuran dehydrogenase subunit E: F1737_01970, F1737_05110.
Formate <=> CO2. Formate + Coenzyme F420 <=> CO2 + Reduced coenzyme F420 (R10797, EC 1.17.98.3). Catalysed by formate dehydrogenase (coenzyme F420) beta subunit: F1737_05525, F1737_05550; formate dehydrogenase (coenzyme F420) alpha subunit: F1737_05530, F1737_05555.
Links Coenzyme M + 5-Methyl-H4SPT and 2-(Methylthio)ethanesulfonate + Tetrahydrosarcinapterin. 5-Methyl-H4SPT + Coenzyme M + 2 Sodium cation(side 1) <=> Tetrahydrosarcinapterin + 2-(Methylthio)ethanesulfonate + 2 Sodium cation(side 2) (R12291, EC 7.2.1.4). Catalysed by tetrahydromethanopterin S-methyltransferase subunit A: F1737_00925, mtrA; tetrahydromethanopterin S-methyltransferase subunit B: mtrB; tetrahydromethanopterin S-methyltransferase subunit C: F1737_00915; tetrahydromethanopterin S-methyltransferase subunit D: F1737_00910; tetrahydromethanopterin S-methyltransferase subunit E: F1737_00905; tetrahydromethanopterin S-methyltransferase subunit F: F1737_00930; tetrahydromethanopterin S-methyltransferase subunit H: F1737_00940.
L-Citrulline <=> L-Arginine. L-Arginine + H2O <=> L-Citrulline + Ammonia (R00552, EC 3.5.3.6). Catalysed by arginine deiminase: F1737_09290.
Indole <=> L-Tryptophan. L-Serine + Indole <=> L-Tryptophan + H2O (R00674, EC 4.2.1.20). Catalysed by tryptophan synthase alpha chain: F1737_06845; tryptophan synthase beta chain: trpB; tryptophan synthase beta chain: F1737_09565.
Pyridoxamine phosphate <=> Pyridoxamine. ATP + Pyridoxamine <=> ADP + Pyridoxamine phosphate (R02493, EC 2.7.1.35). Catalysed by pyridoxine kinase: F1737_07745.
Thymidine <=> dTMP. dTMP + H2O <=> Thymidine + Orthophosphate (R01569, EC 3.1.3.5). Catalysed by 5'/3'-nucleotidase: surE; 5'-nucleotidase / UDP-sugar diphosphatase: F1737_08700.
Biotin <=> Biotinyl-5'-AMP. ATP + Biotin <=> Diphosphate + Biotinyl-5'-AMP (R01074, EC 6.3.4.15). Catalysed by BirA family transcriptional regulator, biotin operon repressor / biotin---[acetyl-CoA-carboxylase] ligase: F1737_04715.
Biotinyl-5'-AMP <=> Holo-[carboxylase]. Biotinyl-5'-AMP + Apo-[carboxylase] <=> AMP + Holo-[carboxylase] (R05145, EC 6.3.4.15). Catalysed by BirA family transcriptional regulator, biotin operon repressor / biotin---[acetyl-CoA-carboxylase] ligase: F1737_04715.
HCO3- <=> CO2. HCO3- + H+ <=> CO2 + H2O (R10092, EC 4.2.1.1). Catalysed by carbonic anhydrase: F1737_00020, F1737_11305.
S-Adenosyl-L-homocysteine <=> S-Inosyl-L-homocysteine. S-Adenosyl-L-homocysteine + H2O <=> S-Inosyl-L-homocysteine + Ammonia (R00193, EC 3.5.4.28). Catalysed by 5-methylthioadenosine/S-adenosylhomocysteine deaminase: F1737_06990.
4a-Hydroxytetrahydrobiopterin <=> Dihydrobiopterin. 4a-Hydroxytetrahydrobiopterin <=> Dihydrobiopterin + H2O (R04734, EC 4.2.1.96). Catalysed by 4a-hydroxytetrahydrobiopterin dehydratase: F1737_00150.
Reduced FMN <=> Prenylated FMNH2. Dimethylallyl phosphate + Reduced FMN <=> Prenylated FMNH2 + Orthophosphate (R11225, EC 2.5.1.129). Catalysed by flavin prenyltransferase: F1737_03000.
5,6,7,8-Tetrahydromethanopterin + Formaldehyde <=> 5,10-Methylenetetrahydromethanopterin. 5,6,7,8-Tetrahydromethanopterin + Formaldehyde <=> 5,10-Methylenetetrahydromethanopterin + H2O (R08058, EC 4.2.1.147). Catalysed by bifunctional enzyme Fae/Hps: F1737_07005.
Molybdoenzyme molybdenum cofactor <=> Guanylyl molybdenum cofactor. Molybdoenzyme molybdenum cofactor + GTP <=> Guanylyl molybdenum cofactor + Diphosphate (R11581, EC 2.7.7.77). Catalysed by molybdenum cofactor guanylyltransferase: F1737_02810.
Propanoate <=> Propanoyl-CoA. ATP + Propanoate + CoA <=> AMP + Diphosphate + Propanoyl-CoA (R00925, EC 6.2.1.1). Catalysed by acetyl-CoA synthetase: acs, F1737_06195, F1737_06200.
myo-Inositol 4-phosphate <=> myo-Inositol. myo-Inositol 4-phosphate + H2O <=> myo-Inositol + Orthophosphate (R01186, EC 3.1.3.25). Catalysed by myo-inositol-1(or 4)-monophosphatase: F1737_05470.
Agmatine <=> N-Carbamoylputrescine. Agmatine + H2O <=> N-Carbamoylputrescine + Ammonia (R01416, EC 3.5.3.12). Catalysed by agmatine deiminase: F1737_00735.
5-Hydroxy-N-formylkynurenine <=> 5-Hydroxykynurenine. 5-Hydroxy-N-formylkynurenine + H2O <=> 5-Hydroxykynurenine + Formate (R04911, EC 3.5.1.9). Catalysed by arylformamidase: F1737_07790.
3,4-Dihydroxymandelaldehyde <=> 3,4-Dihydroxyphenylethyleneglycol. 3,4-Dihydroxyphenylethyleneglycol + NAD+ <=> 3,4-Dihydroxymandelaldehyde + NADH + H+ (R04880, EC 1.1.1.1). Catalysed by alcohol dehydrogenase: F1737_05685.
Creatinine <=> N-Methylhydantoin. Creatinine + H2O <=> N-Methylhydantoin + Ammonia (R02922, EC 3.5.4.21). Catalysed by cytosine/creatinine deaminase: F1737_00495.
Cardiolipin <=> Phosphatidylglycerol. 2 Phosphatidylglycerol <=> Cardiolipin + Glycerol (R07390, EC 2.7.8.-). Catalysed by cardiolipin synthase A/B: cls (F1737_11545).
D-Glucose 6-phosphate <=> D-Glucose. ATP + D-Glucose <=> ADP + D-Glucose 6-phosphate (R00299, EC 2.7.1.2). Catalysed by glucokinase: F1737_05225.
D-Glucose 6-phosphate <=> D-Fructose 6-phosphate (R00771, EC 5.3.1.9). Catalysed by glucose-6-phosphate isomerase, archaeal: F1737_00435.
L-Fuculose 1-phosphate <=> Glycerone phosphate. L-Fuculose 1-phosphate <=> Glycerone phosphate + (S)-Lactaldehyde (R02262, EC 4.1.2.17). Catalysed by L-fuculose-phosphate aldolase: F1737_04770.
L-Asparagine <=> L-Aspartate. ATP + L-Aspartate + L-Glutamine + H2O <=> AMP + Diphosphate + L-Asparagine + L-Glutamate (R00578, EC 6.3.5.4). Catalysed by asparagine synthase (glutamine-hydrolysing): F1737_02780, asnB (F1737_11150).
ITP <=> IMP. ITP + H2O <=> IMP + Diphosphate (R00720, EC 3.6.1.66). Catalysed by XTP/dITP diphosphohydrolase: F1737_10490.
ITP <=> IDP. ATP + IDP <=> ADP + ITP (R00722, EC 2.7.4.6). Catalysed by nucleoside-diphosphate kinase: F1737_02200.
Ethanol <=> Acetaldehyde. Ethanol + NAD+ <=> Acetaldehyde + NADH + H+ (R00754, EC 1.1.1.1). Catalysed by alcohol dehydrogenase: F1737_05685.
Dolichyl phosphate D-mannose <=> GDP-mannose + Dolichyl phosphate. GDP-mannose + Dolichyl phosphate <=> GDP + Dolichyl phosphate D-mannose (R01009, EC 2.4.1.83). Catalysed by dolichol-phosphate mannosyltransferase: F1737_10765, F1737_10780.
ADP-ribose <=> D-Ribose 5-phosphate. ADP-ribose + H2O <=> AMP + D-Ribose 5-phosphate (R01054, EC 3.6.1.13, 3.6.1.-). Catalysed by ADP-ribose diphosphatase: F1737_08080.
O-Acetyl-L-homoserine <=> L-Homocysteine. O-Acetyl-L-homoserine + Hydrogen sulfide <=> L-Homocysteine + Acetate (R01287, EC 2.5.1.49). Catalysed by O-acetylhomoserine (thiol)-lyase: F1737_11535.
2-Oxosuccinamate <=> Oxaloacetate. 2-Oxosuccinamate + H2O <=> Oxaloacetate + Ammonia (R00348, EC 3.5.1.3). Catalysed by omega-amidase: F1737_11455.
5-Methylcytosine <=> Thymine. 5-Methylcytosine + H2O <=> Thymine + Ammonia (R01411, EC 3.5.4.1). Catalysed by cytosine/creatinine deaminase: F1737_00495.
Cob(I)alamin <=> Cobamide coenzyme. ATP + Cob(I)alamin <=> Triphosphate + Cobamide coenzyme (R01492, EC 2.5.1.17). Catalysed by cob(I)alamin adenosyltransferase: cobO.
Deoxycytidine <=> dCMP. dCMP + H2O <=> Deoxycytidine + Orthophosphate (R01664, EC 3.1.3.5). Catalysed by 5'/3'-nucleotidase: surE; 5'-nucleotidase / UDP-sugar diphosphatase: F1737_08700.
(R)-S-Lactoylglutathione <=> (R)-Lactate. (R)-S-Lactoylglutathione + H2O <=> Glutathione + (R)-Lactate (R01736, EC 3.1.2.6). Catalysed by hydroxyacylglutathione hydrolase: F1737_06540.
O-Acetyl-L-homoserine <=> L-Homoserine. Acetyl-CoA + L-Homoserine <=> CoA + O-Acetyl-L-homoserine (R01776, EC 2.3.1.31). Catalysed by homoserine O-acetyltransferase/O-succinyltransferase: F1737_11530.
O-Acetyl-L-homoserine <=> L-Homocysteine. O-Acetyl-L-homoserine + Thiosulfate + Thioredoxin + H+ <=> L-Homocysteine + Sulfite + Thioredoxin disulfide + Acetate (R02026). Catalysed by O-acetylhomoserine (thiol)-lyase: F1737_11535.
Nicotinamide-beta-riboside <=> Nicotinamide D-ribonucleotide. Nicotinamide D-ribonucleotide + H2O <=> Nicotinamide-beta-riboside + Orthophosphate (R02323, EC 3.1.3.5). Catalysed by 5'/3'-nucleotidase: surE; 5'-nucleotidase / UDP-sugar diphosphatase: F1737_08700.
Nicotinamide D-ribonucleotide <=> NAD+. ATP + Nicotinamide D-ribonucleotide <=> Diphosphate + NAD+ (R00137, EC 2.7.7.1). Catalysed by nicotinamide-nucleotide adenylyltransferase: F1737_01235.
Deoxyuridine <=> dUMP. dUMP + H2O <=> Deoxyuridine + Orthophosphate (R02102, EC 3.1.3.5). Catalysed by 5'/3'-nucleotidase: surE; 5'-nucleotidase / UDP-sugar diphosphatase: F1737_08700.
beta-D-Fructose 6-phosphate <=> alpha-D-Glucose 6-phosphate. alpha-D-Glucose 6-phosphate <=> beta-D-Fructose 6-phosphate (R02740, EC 5.3.1.9). Catalysed by glucose-6-phosphate isomerase, archaeal: F1737_00435.
XTP <=> Xanthosine 5'-phosphate. XTP + H2O <=> Xanthosine 5'-phosphate + Diphosphate (R02720, EC 3.6.1.66). Catalysed by XTP/dITP diphosphohydrolase: F1737_10490.
Reduced coenzyme F420 <=> Coenzyme F420. Coenzyme F420 + Hydrogen <=> Reduced coenzyme F420 (R03025, EC 1.12.98.1). Catalysed by coenzyme F420 hydrogenase subunit alpha: frhA (F1737_08265); coenzyme F420 hydrogenase subunit beta: F1737_05595, frhB (F1737_08250); coenzyme F420 hydrogenase subunit delta: frhD (F1737_08260); coenzyme F420 hydrogenase subunit gamma: frhG (F1737_08255).
3'-AMP <=> Adenosine. 3'-AMP + H2O <=> Adenosine + Orthophosphate (R01562, EC 3.1.3.6). Catalysed by 5'/3'-nucleotidase: surE.
3'-UMP <=> Uridine. 3'-UMP + H2O <=> Uridine + Orthophosphate (R01877, EC 3.1.3.6). Catalysed by 5'/3'-nucleotidase: surE.
Carbamate <=> Carbamoyl phosphate. ATP + Carbamate <=> ADP + Carbamoyl phosphate (R01395, EC 2.7.2.2, 6.3.5.5). Catalysed by carbamate kinase: arcC; carbamoyl-phosphate synthase large subunit: carB; carbamoyl-phosphate synthase small subunit: carA.
Phylloquinone <=> Phylloquinol. Phylloquinone + NADH + H+ <=> Phylloquinol + NAD+ (R03816, EC 1.6.5.2). Catalysed by NAD(P)H dehydrogenase (quinone): F1737_08570; NAD(P)H dehydrogenase (quinone): wrbA.
Glutaminyl-tRNA <=> L-Glutamyl-tRNA(Gln). Glutaminyl-tRNA + L-Glutamate + Orthophosphate + ADP <=> L-Glutamyl-tRNA(Gln) + L-Glutamine + ATP + H2O (R03905, EC 6.3.5.7). Catalysed by aspartyl-tRNA(Asn)/glutamyl-tRNA(Gln) amidotransferase subunit A: gatA (F1737_02770); aspartyl-tRNA(Asn)/glutamyl-tRNA(Gln) amidotransferase subunit B: gatB (F1737_02765); aspartyl-tRNA(Asn)/glutamyl-tRNA(Gln) amidotransferase subunit C: gatC (F1737_02775); glutamyl-tRNA(Gln) amidotransferase subunit E: gatE (F1737_01510); glutamyl-tRNA(Gln) amidotransferase subunit D: gatD (F1737_01515).
3'-CMP <=> Cytidine. 3'-CMP + H2O <=> Cytidine + Orthophosphate (R02370, EC 3.1.3.6). Catalysed by 5'/3'-nucleotidase: surE.
Selenohomocysteine <=> L-Selenomethionine. Selenohomocysteine + 5-Methyltetrahydropteroyltri-L-glutamate <=> L-Selenomethionine + Tetrahydropteroyltri-L-glutamate (R09365, EC 2.1.1.14). Catalysed by 5-methyltetrahydropteroyltriglutamate--homocysteine methyltransferase: F1737_02960.
L-Selenomethionine <=> Selenomethionyl-tRNA(Met). ATP + L-Selenomethionine + tRNA(Met) <=> AMP + Diphosphate + Selenomethionyl-tRNA(Met) (R04773, EC 6.1.1.10). Catalysed by methionyl-tRNA synthetase: metG (F1737_03345).
Guanosine 3'-phosphate <=> Guanosine. Guanosine 3'-phosphate + H2O <=> Guanosine + Orthophosphate (R02148, EC 3.1.3.6). Catalysed by 5'/3'-nucleotidase: surE.
trans-3-Chloroallyl aldehyde <=> trans-3-Chloro-2-propene-1-ol. trans-3-Chloro-2-propene-1-ol + NAD+ <=> trans-3-Chloroallyl aldehyde + NADH + H+ (R05233, EC 1.1.1.1). Catalysed by alcohol dehydrogenase: F1737_05685.
cis-3-Chloroallyl aldehyde <=> cis-3-Chloro-2-propene-1-ol. cis-3-Chloro-2-propene-1-ol + NAD+ <=> cis-3-Chloroallyl aldehyde + NADH + H+ (R05234, EC 1.1.1.1). Catalysed by alcohol dehydrogenase: F1737_05685.
Cobalt-precorrin 3 <=> Cobalt-precorrin 4. Cobalt-precorrin 3 + S-Adenosyl-L-methionine <=> Cobalt-precorrin 4 + S-Adenosyl-L-homocysteine (R05809, EC 2.1.1.131). Catalysed by precorrin-3B C17-methyltransferase / cobalt-factor III methyltransferase: cobJ.
L-Allothreonine <=> Glycine. L-Allothreonine <=> Glycine + Acetaldehyde (R06171, EC 4.1.2.48). Catalysed by threonine aldolase: F1737_01425.
(S)-2-Aminobutanoate <=> 2-Oxobutanoate. (S)-2-Aminobutanoate + 2-Oxoglutarate <=> 2-Oxobutanoate + L-Glutamate (R10991, EC 2.6.1.42). Catalysed by branched-chain amino acid aminotransferase: ilvE.

Other genes on the map:
atwA (F1737_02905): methyl coenzyme M reductase system, component A2 [K00400]
ahaH (F1737_09820): V/A-type H+/Na+-transporting ATPase subunit G/H [K02107]
F1737_09790: ATP synthase subunit A [K02117; EC 7.1.2.2, 7.2.2.1]
F1737_09785: V-type ATP synthase subunit B [K02118]
ahaC (F1737_09800): V/A-type H+/Na+-transporting ATPase subunit C [K02119]
mcrD (F1737_00885): methyl-coenzyme M reductase subunit D [K03422]

The pathway described above: Metabolic pathways - Methanochimaera problematica
KEGG pathway mefw01100

Modules complete in this genome:
Lysine biosynthesis, DAP aminotransferase pathway, aspartate => lysine (M00527)
Valine/isoleucine biosynthesis, pyruvate => valine / 2-oxobutanoate => isoleucine (M00019)
Tryptophan biosynthesis, chorismate => tryptophan (M00023)
C10-C20 isoprenoid biosynthesis, bacteria (M00364)
C10-C20 isoprenoid biosynthesis, archaea (M00365)
Ornithine biosynthesis, glutamate => ornithine (M00028)
Adenine ribonucleotide biosynthesis, IMP => ADP,ATP (M00049)
Pyrimidine ribonucleotide biosynthesis, UMP => UDP/UTP,CDP/CTP (M00052)
beta-Oxidation, acyl-CoA synthesis (M00086)
PRPP biosynthesis, ribose-5P => PRPP (M00005)
F420 biosynthesis, archaea (M00378)
Isoleucine biosynthesis, pyruvate => 2-oxobutanoate (M00535)
UDP-Glc biosynthesis, Glc => UDP-Glc (M00549)
Incomplete reductive citrate cycle, acetyl-CoA => oxoglutarate (M00620)
2-Oxocarboxylic acid chain extension, 2-oxoglutarate => 2-oxoadipate => 2-oxopimelate => 2-oxosuberate (M00608)
Methanogenesis, CO2 => methane (M00567)
V/A-type ATPase, prokaryotes (M00159)
Pentose phosphate pathway, archaea, fructose-6P => ribose-5P (M00580)
Leucine biosynthesis, 2-oxoisovalerate => 2-oxoisocaproate (M00432)
CAM (Crassulacean acid metabolism), dark (M00168)
Pyruvate oxidation, pyruvate => acetyl-CoA (M00307)
Phosphatidylcholine (PC) biosynthesis, PE => PC (M00091)
C5 isoprenoid biosynthesis, mevalonate pathway, archaea (M00849)
Arginine biosynthesis, ornithine => arginine (M00844)
Molybdenum cofactor biosynthesis, GTP => molybdenum cofactor (M00880)
Pentose bisphosphate pathway (nucleoside degradation), archaea, nucleoside/NMP => 3-PGA/glycerone phosphate (M00968)
UDP-GlcNAc biosynthesis, prokaryotes, Fru-6P => UDP-GlcNAc (M00909)
Pyridoxal phosphate biosynthesis, R5P + glyceraldehyde-3P + glutamine => pyridoxal-P (M00916)
Thiamine biosynthesis, archaea, AIR (+ NAD+) => TMP/TPP (M00896)
Thiamine salvage pathway, HMP/HET => TMP (M00899)
UDP-ManNAcA biosynthesis, UDP-GlcNAc => UDP-ManNAcA (M01014)
GDP-Man biosynthesis, Fru-6P => GDP-Man (M01000)
